Folate biosynthesis in Nitrosomonas eutropha C91
Subsystem of KBase model GCF_000014765.1, a genome-scale metabolic model of Nitrosomonas eutropha C91. It holds 13 reactions and 6 genes.
The model file names no subsystems; reactions are grouped by the subsystem or pathway that their identifiers have in BiGG, VMH, KEGG or MetaCyc, so a group may be only a fragment of its pathway.

- L-Glutamine + Chorismate <=> L-Glutamate + ADC in the cytosol. chorismate:L-glutamine aminotransferase (EC 2.6.1.85), encoded by NEUT_RS00700.
- ATP + L-Glutamate + Dihydropteroate => ADP + Phosphate + H+ + Dihydrofolate in the cytosol. 7,8-dihydropteroate:L-glutamate ligase (ADP-forming) (EC 6.3.2.12, 6.3.2.17), encoded by NEUT_RS05875.
- ATP + L-Glutamate + Tetrahydrofolate => ADP + Phosphate + H+ + THF-L-glutamate in the cytosol. Tetrahydrofolate:L-glutamate gamma-ligase (ADP-forming) (EC 6.3.2.17), encoded by NEUT_RS05875.
- ADC => Pyruvate + H+ + ABEE in the cytosol. 4-amino-4-deoxychorismate pyruvate-lyase (EC 4.1.3.38), no gene assigned.
- ABEE + 2-Amino-4-hydroxy-6-hydroxymethyl-7-8-dihydropteridinediphosphate => PPi + H+ + Dihydropteroate in the cytosol. 2-amino-4-hydroxy-6-hydroxymethyl-7,8-dihydropteridine-diphosphate:4-aminobenzoate 2-amino-4-hydroxydihydropteridine-6-methenyltransferase (EC 2.5.1.15), encoded by NEUT_RS05075.
- ABEE + 6-hydroxymethyl dihydropterin <=> H2O + Dihydropteroate in the cytosol. 2-amino-4-hydroxy-6-hydroxymethyl-7,8-dihydropteridine:4-aminobenzoate 2-amino-4-hydroxydihydropteridine-6-methenyltransferase (EC 2.5.1.15), encoded by NEUT_RS05075.
- H2O + GTP => Formamidopyrimidine nucleoside triphosphate in the cytosol. GTP 8,9-hydrolase (EC 3.5.4.16), encoded by NEUT_RS07615.
- H2O + Formamidopyrimidine nucleoside triphosphate <=> Formate + H+ + 2,5-Diaminopyrimidine nucleoside triphosphate in the cytosol. formamidopyrimidine nucleoside triphosphate amidohydrolase (EC 3.5.4.16), encoded by NEUT_RS07615.
- 2,5-Diaminopyrimidine nucleoside triphosphate <=> 2,5-Diamino-6-(5'-triphosphoryl-3',4'-trihydroxy-2'-oxopentyl)- amino-4-oxopyrimidine in the cytosol. 2,5-Diaminopyrimidine nucleoside triphosphate mutase (EC 3.5.4.16), encoded by NEUT_RS07615.
- 2,5-Diamino-6-(5'-triphosphoryl-3',4'-trihydroxy-2'-oxopentyl)- amino-4-oxopyrimidine => H2O + 7,8-Dihydroneopterin 3'-triphosphate in the cytosol. 2-Amino-4-hydroxy-6-(erythro-1,2,3-trihydroxypropyl) dihydropteridine triphosphate hydrolase (EC 3.5.4.16), encoded by NEUT_RS07615.
- 3 H2O + 7,8-Dihydroneopterin 3'-triphosphate => 3 Phosphate + 3 H+ + Dihydroneopterin in the cytosol. 2-Amino-4-hydroxy-6-(erythro-1,2,3-trihydroxypropyl) dihydropteridine triphosphate phosphohydrolase (alkaline optimum) (EC 3.1.3.1), no gene assigned.
- Dihydroneopterin <=> Glycolaldehyde + 6-hydroxymethyl dihydropterin in the cytosol. 2-amino-4-hydroxy-6-(D-erythro-1,2,3-trihydroxypropyl)-7,8-dihydropteridine glycolaldehyde-lyase (EC 4.1.2.25), encoded by NEUT_RS01510.
- ATP + 6-hydroxymethyl dihydropterin <=> AMP + H+ + 2-Amino-4-hydroxy-6-hydroxymethyl-7-8-dihydropteridinediphosphate in the cytosol. ATP:2-amino-4-hydroxy-6-hydroxymethyl-7,8-dihydropteridine 6'-pyrophosphotransferase (EC 2.7.6.3), encoded by NEUT_RS11645.